# Metabolic pathways - Lichenostomus cassidix (helmeted honeyeater) (part 4 of 4)
KEGG pathway lcai01100
Organism: Lichenostomus cassidix (helmeted honeyeater)
The steps and any description are KEGG's general ones. This genome's genes are matched to them by orthology.
Only part of this genome's gene assignments is listed here.

Further reactions
3,4-Dihydroxyphenylethyleneglycol <=> 3-Methoxy-4-hydroxyphenylethyleneglycol. S-Adenosyl-L-methionine + 3,4-Dihydroxyphenylethyleneglycol <=> S-Adenosyl-L-homocysteine + 3-Methoxy-4-hydroxyphenylethyleneglycol (R04881, EC 2.1.1.6). Catalysed by catechol O-methyltransferase: COMT, TOMT.
3,4-Dihydroxymandelate <=> 3-Methoxy-4-hydroxymandelate. S-Adenosyl-L-methionine + 3,4-Dihydroxymandelate <=> S-Adenosyl-L-homocysteine + 3-Methoxy-4-hydroxymandelate (R04887, EC 2.1.1.6). Catalysed by catechol O-methyltransferase: COMT, TOMT.
L-Noradrenaline <=> L-Normetanephrine. S-Adenosyl-L-methionine + L-Noradrenaline <=> S-Adenosyl-L-homocysteine + L-Normetanephrine (R02534, EC 2.1.1.6). Catalysed by catechol O-methyltransferase: COMT, TOMT.
UDP-alpha-D-galactose <=> Lactose. UDP-alpha-D-galactose + D-Glucose <=> UDP + Lactose (R00503, EC 2.4.1.22). Catalysed by beta-1,4-galactosyltransferase 1: B4GALT1.
Lactose <=> alpha-D-Glucose + D-Galactose. Lactose + H2O <=> alpha-D-Glucose + D-Galactose (R01678, EC 3.2.1.108). Catalysed by lactase-phlorizin hydrolase: LCT (146434911).
Raffinose <=> Sucrose. Raffinose + H2O <=> D-Galactose + Sucrose (R01103, EC 3.2.1.22). Catalysed by alpha-galactosidase: GLA (146437327).
Melibiose <=> D-Glucose. Melibiose + H2O <=> D-Galactose + D-Glucose (R01101, EC 3.2.1.22). Catalysed by alpha-galactosidase: GLA.
D-Gal alpha 1->6D-Gal alpha 1->6D-Glucose <=> D-Galactose. D-Gal alpha 1->6D-Gal alpha 1->6D-Glucose + H2O <=> D-Galactose + Melibiose (R05549, EC 3.2.1.22). Catalysed by alpha-galactosidase: GLA.
Raffinose <=> Stachyose. Stachyose + H2O <=> Raffinose + D-Galactose (R03634, EC 3.2.1.22). Catalysed by alpha-galactosidase: GLA.
1-Organyl-2-lyso-sn-glycero-3-phosphocholine <=> 1-Radyl-2-acyl-sn-glycero-3-phosphocholine. 1-Radyl-2-acyl-sn-glycero-3-phosphocholine + H2O <=> 1-Organyl-2-lyso-sn-glycero-3-phosphocholine + Carboxylate (R07387, EC 3.1.1.4). Catalysed by secretory phospholipase A2: LOC146428423, LOC146428425, LOC146428426, PROCA1, PLA2G1B, PLA2G10, PLA2G12B, PLA2G12A, LOC146445286; phospholipase B1, membrane-associated: PLB1; cytosolic phospholipase A2: PLA2G4A, PLA2G4F, LOC146436364, LOC146436365, LOC146436366, LOC146436367, LOC146436368, LOC146436369, LOC146436370, PLA2G4B; calcium-independent phospholipase A2: PLA2G6.
1-Acylglycerol <=> 1,2-Diacyl-sn-glycerol. Acyl-CoA + 1-Acylglycerol <=> CoA + 1,2-Diacyl-sn-glycerol (R03755, EC 2.3.1.22). Catalysed by 2-acylglycerol O-acyltransferase 1: MOGAT1 (146433376).
1-Acylglycerol <=> 1,2-Diacyl-sn-glycerol. 2,3-Dehydroacyl-CoA + 1-Acylglycerol <=> CoA + 1,2-Diacyl-sn-glycerol (R03756, EC 2.3.1.22). Catalysed by 2-acylglycerol O-acyltransferase 1: MOGAT1.
Lactosylceramide <=> Globotriaosylceramide. H2O + Globotriaosylceramide <=> D-Galactose + Lactosylceramide (R05961, EC 3.2.1.22). Catalysed by alpha-galactosidase: GLA.
Phosphatidylethanolamine <=> Phosphatidate. Phosphatidylethanolamine + H2O <=> Ethanolamine + Phosphatidate (R02051, EC 3.1.4.4). Catalysed by phospholipase D3/4: PLD4.
D-Glucose 6-phosphate <=> D-Glucose. ATP + D-Glucose <=> ADP + D-Glucose 6-phosphate (R00299, EC 2.7.1.1). Catalysed by hexokinase: LOC146428116, HK3, LOC146435609, HK1.
D-Glucose 6-phosphate <=> D-Glucose. D-Glucose 6-phosphate + H2O <=> D-Glucose + Orthophosphate (R00303, EC 3.1.3.9). Catalysed by glucose-6-phosphatase: G6PC1, G6PC3, G6PC2.
D-Glucose 6-phosphate <=> 1D-myo-Inositol 3-phosphate (R07324, EC 5.5.1.4). Catalysed by myo-inositol-1-phosphate synthase: ISYNA1 (146426080).
Lactosylceramide <=> Lactosylceramide sulfate. 3'-Phosphoadenylyl sulfate + Lactosylceramide <=> Adenosine 3',5'-bisphosphate + Lactosylceramide sulfate (R12960, EC 2.8.2.11). Catalysed by galactosylceramide sulfotransferase: GAL3ST1.
Lactosylceramide <=> Lactosylceramide sulfate. Lactosylceramide sulfate + H2O <=> Lactosylceramide + Sulfate (R12961, EC 3.1.6.8). Catalysed by arylsulfatase A: LOC146442952, LOC146443013.
Cys-Gly <=> Glycine + L-Cysteine. Cys-Gly + H2O <=> L-Cysteine + Glycine (R00899, EC 3.4.11.2). Catalysed by aminopeptidase N: ANPEP (146432488).
(5-L-Glutamyl)-L-amino acid <=> 5-Oxoproline. (5-L-Glutamyl)-L-amino acid <=> 5-Oxoproline + L-Amino acid (R03749, EC 4.3.2.9). Catalysed by gamma-glutamylcyclotransferase: GGCT.
Glutathione <=> R-S-Glutathione. RX + Glutathione <=> Halide + R-S-Glutathione (R03522, EC 2.5.1.18). Catalysed by glutathione S-transferase kappa 1: GSTK1 (146445136).
R-S-Cysteinylglycine <=> S-Substituted L-cysteine. R-S-Cysteinylglycine + H2O <=> S-Substituted L-cysteine + Glycine (R04951, EC 3.4.11.2). Catalysed by aminopeptidase N: ANPEP.
Glutathione disulfide <=> Glutathione. 2 Glutathione + NADP+ <=> Glutathione disulfide + NADPH + H+ (R00115, EC 1.8.1.7). Catalysed by glutathione reductase (NADPH): GSR (146437648).
Glutathione <=> 5-Oxoproline + Cys-Gly. Glutathione <=> Cys-Gly + 5-Oxoproline (R11861, EC 4.3.2.7). Catalysed by glutathione-specific gamma-glutamylcyclotransferase: CHAC1 (146436393), CHAC2 (146438915).
Glutathione disulfide <=> Glutathione. Hydrogen peroxide + 2 Glutathione <=> Glutathione disulfide + 2 H2O (R00274, EC 1.11.1.9). Catalysed by glutathione peroxidase: GPX8 (146424988), GPX3 (146431276), GPX1 (146431749), GPX7 (146433707), GPX2 (146437033).
Glutathione disulfide <=> Glutathione. 2 Glutathione + ROOH <=> Glutathione disulfide + H2O + ROH (R12578, EC 1.11.1.27). Catalysed by peroxiredoxin 6: PRDX6.
Lc4Cer <=> 3'-isoLM1. CMP-N-acetylneuraminate + Lc4Cer <=> CMP + 3'-isoLM1 (R06153, EC 2.4.3.6). Catalysed by N-acetyllactosaminide alpha-2,3-sialyltransferase (sialyltransferase 6): ST3GAL3 (146433826).
IV2Fuc-Lc4Cer <=> Type IB glycolipid. UDP-D-galactose + IV2Fuc-Lc4Cer <=> UDP + Type IB glycolipid (R06168, EC 2.4.1.37). Catalysed by histo-blood group ABO system transferase: LOC146426520 (146426520).
nLc5Cer <=> nLc6Cer. UDP-D-galactose + nLc5Cer <=> UDP + nLc6Cer (R06033, EC 2.4.1.-). Catalysed by beta-1,4-galactosyltransferase 1: B4GALT1.
IV2Fuc-nLc4Cer <=> Type II B antigen. UDP-D-galactose + IV2Fuc-nLc4Cer <=> UDP + Type II B antigen (R06029, EC 2.4.1.37). Catalysed by histo-blood group ABO system transferase: LOC146426520.
Dolichyl diphosphate <=> Dolichyl phosphate. Dolichyl diphosphate + H2O <=> Dolichyl phosphate + Orthophosphate (R01004, EC 3.6.1.43). Catalysed by dolichyldiphosphatase: DOLPP1 (146429910).
Ethanol <=> Acetaldehyde. Ethanol + NADP+ <=> Acetaldehyde + NADPH + H+ (R00746, EC 1.1.1.2). Catalysed by alcohol dehydrogenase (NADP+): AKR1A1.
ADP-ribose <=> D-Ribose 5-phosphate. ADP-ribose + H2O <=> AMP + D-Ribose 5-phosphate (R01054, EC 3.6.1.13). Catalysed by ADP-ribose diphosphatase / 8-oxo-dGDP phosphatase / ADP-D-ribose pyrophosphorylase: NUDT5 (146443109).
Acyl-[acyl-carrier protein] <=> trans-2,3-Dehydroacyl-[acyl-carrier protein]. Acyl-[acyl-carrier protein] + NADP+ <=> trans-2,3-Dehydroacyl-[acyl-carrier protein] + NADPH + H+ (R01404, EC 1.3.1.-). Catalysed by fatty acid synthase, animal type: FASN; mitochondrial enoyl-[acyl-carrier protein] reductase / trans-2-enoyl-CoA reductase: MECR.
Deoxycytidine <=> dCMP. dCMP + H2O <=> Deoxycytidine + Orthophosphate (R01664, EC 3.1.3.5). Catalysed by 5'-nucleotidase: NT5C1A, LOC146428154, NT5C, NT5M, NT5C2, LOC146436535, NT5C1B.
Butanoic acid <=> Butanoyl-CoA. ATP + Butanoic acid + CoA <=> AMP + Diphosphate + Butanoyl-CoA (R01176, EC 6.2.1.2). Catalysed by medium-chain acyl-CoA synthetase: LOC146430776 (146430776), LOC146430777 (146430777), LOC146430778 (146430778).
Pyridoxal <=> 4-Pyridoxate. Pyridoxal + Oxygen + H2O <=> 4-Pyridoxate + Hydrogen peroxide (R01709, EC 1.2.3.1). Catalysed by aldehyde oxidase: AOX1.
D-Glucosamine <=> D-Glucosamine 6-phosphate. ATP + D-Glucosamine <=> ADP + D-Glucosamine 6-phosphate (R01961, EC 2.7.1.1). Catalysed by hexokinase: LOC146428116, HK3, LOC146435609, HK1.
Imidazole-4-acetaldehyde <=> Imidazole-4-acetate. Imidazole-4-acetaldehyde + NAD+ + H2O <=> Imidazole-4-acetate + NADH + H+ (R04065, EC 1.2.1.3). Catalysed by aldehyde dehydrogenase family 9 member A1: ALDH9A1.
Prostaglandin H2 <=> Prostaglandin G2. Prostaglandin H2 + Acceptor + H2O <=> Prostaglandin G2 + Reduced acceptor (R00073, EC 1.14.99.1). Catalysed by prostaglandin-endoperoxide synthase 1: PTGS1 (146429775); prostaglandin-endoperoxide synthase 2: PTGS2 (146434223).
Prostaglandin G2 <=> Arachidonate. Arachidonate + 2 Oxygen <=> Prostaglandin G2 (R01590, EC 1.14.99.1). Catalysed by prostaglandin-endoperoxide synthase 1: PTGS1; prostaglandin-endoperoxide synthase 2: PTGS2.
Arachidonate <=> Phosphatidylcholine. Phosphatidylcholine + H2O <=> 1-Acyl-sn-glycero-3-phosphocholine + Arachidonate (R01317, EC 3.1.1.4). Catalysed by secretory phospholipase A2: LOC146428423, LOC146428425, LOC146428426, PROCA1, PLA2G1B, PLA2G10, PLA2G12B, PLA2G12A, LOC146445286; phospholipase B1, membrane-associated: PLB1; cytosolic phospholipase A2: PLA2G4A, PLA2G4F, LOC146436364, LOC146436365, LOC146436366, LOC146436367, LOC146436368, LOC146436369, LOC146436370, PLA2G4B; calcium-independent phospholipase A2: PLA2G6.
Nicotinamide-beta-riboside <=> Nicotinamide D-ribonucleotide. Nicotinamide D-ribonucleotide + H2O <=> Nicotinamide-beta-riboside + Orthophosphate (R02323, EC 3.1.3.5). Catalysed by 5'-nucleotidase: NT5C1A, LOC146428154, NT5C, NT5M, NT5C2, LOC146436535, NT5C1B.
Nicotinamide D-ribonucleotide <=> NAD+. NAD+ + H2O <=> AMP + Nicotinamide D-ribonucleotide (R00103, EC 3.6.1.22, 3.6.1.9). Catalysed by ectonucleotide pyrophosphatase/phosphodiesterase family member 1/3: LOC146439802, LOC146439803; NAD+ diphosphatase: NUDT12, NUDT13.
Deoxyuridine <=> dUMP. dUMP + H2O <=> Deoxyuridine + Orthophosphate (R02102, EC 3.1.3.5). Catalysed by 5'-nucleotidase: NT5C1A, LOC146428154, NT5C, NT5M, NT5C2, LOC146436535, NT5C1B.
Deoxyuridine <=> Uracil. Deoxyuridine + Orthophosphate <=> Uracil + 2-Deoxy-D-ribose 1-phosphate (R02484, EC 2.4.2.3). Catalysed by uridine phosphorylase: UPP2, UPP1.
(R)-Lactaldehyde <=> Methylglyoxal. (R)-Lactaldehyde + NAD+ <=> Methylglyoxal + NADH + H+ (R02527, EC 1.1.1.79). Catalysed by glyoxylate/hydroxypyruvate reductase: GRHPR.
N-Trimethyl-2-aminoethylphosphonate <=> CMP-N-trimethyl-2-aminoethylphosphonate. CTP + N-Trimethyl-2-aminoethylphosphonate <=> Diphosphate + CMP-N-trimethyl-2-aminoethylphosphonate (R02590, EC 2.7.7.15). Catalysed by choline-phosphate cytidylyltransferase: PCYT1A, PCYT1B.
Pantetheine <=> Pantothenate. Pantetheine + H2O <=> Pantothenate + Cysteamine (R02973, EC 3.5.1.92). Catalysed by pantetheine hydrolase: LOC146439793 (146439793), LOC146439794 (146439794), LOC146439795 (146439795).
Leukotriene B4 <=> Leukotriene A4. Leukotriene A4 + H2O <=> Leukotriene B4 (R03057, EC 3.3.2.6). Catalysed by leukotriene-A4 hydrolase: LTA4H (146443564).
4-Trimethylammoniobutanal <=> 4-Trimethylammoniobutanoate. 4-Trimethylammoniobutanal + NAD+ + H2O <=> 4-Trimethylammoniobutanoate + NADH + H+ (R03283, EC 1.2.1.3, 1.2.1.47). Catalysed by aldehyde dehydrogenase family 9 member A1: ALDH9A1.
1-(1-Alkenyl)-sn-glycero-3-phosphoethanolamine <=> sn-Glycero-3-phosphoethanolamine. 1-(1-Alkenyl)-sn-glycero-3-phosphoethanolamine + H2O <=> Aldehyde + sn-Glycero-3-phosphoethanolamine (R03415, EC 3.3.2.2). Catalysed by alkenylglycerophosphocholine hydrolase: TMEM86A (146436568).
N6,N6,N6-Trimethyl-L-lysine <=> (3S)-3-Hydroxy-N6,N6,N6-trimethyl-L-lysine. N6,N6,N6-Trimethyl-L-lysine + 2-Oxoglutarate + Oxygen <=> (3S)-3-Hydroxy-N6,N6,N6-trimethyl-L-lysine + Succinate + CO2 (R03451, EC 1.14.11.8). Catalysed by trimethyllysine dioxygenase: TMLHE (146437227).
1D-myo-Inositol 3,4,5,6-tetrakisphosphate <=> 1D-myo-Inositol 1,3,4,5,6-pentakisphosphate. ATP + 1D-myo-Inositol 3,4,5,6-tetrakisphosphate <=> ADP + 1D-myo-Inositol 1,3,4,5,6-pentakisphosphate (R03479, EC 2.7.1.134). Catalysed by inositol-1,3,4-trisphosphate 5/6-kinase / inositol-tetrakisphosphate 1-kinase: ITPK1.
Carbamate <=> Carbamoyl phosphate. ATP + Carbamate <=> ADP + Carbamoyl phosphate (R01395, EC 6.3.5.5). Catalysed by carbamoyl-phosphate synthase / aspartate carbamoyltransferase / dihydroorotase: CAD.
L-Selenocysteine <=> L-Alanine + Hydrogen selenide. L-Selenocysteine + Reduced acceptor <=> Hydrogen selenide + L-Alanine + Acceptor (R03599, EC 4.4.1.16). Catalysed by selenocysteine lyase: SCLY (146433545).
Selenophosphoric acid <=> L-Selenocysteinyl-tRNA(Sec). O-Phosphoseryl-tRNA(Sec) + Selenophosphoric acid + H2O <=> L-Selenocysteinyl-tRNA(Sec) + 2 Orthophosphate (R08224, EC 2.9.1.2). Catalysed by O-phospho-L-seryl-tRNASec:L-selenocysteinyl-tRNA synthase: SEPSECS (146438499).
Linoleate <=> Phosphatidylcholine. Phosphatidylcholine + H2O <=> 1-Acyl-sn-glycero-3-phosphocholine + Linoleate (R07064, EC 3.1.1.4). Catalysed by secretory phospholipase A2: LOC146428423, LOC146428425, LOC146428426, PROCA1, PLA2G1B, PLA2G10, PLA2G12B, PLA2G12A, LOC146445286; phospholipase B1, membrane-associated: PLB1; cytosolic phospholipase A2: PLA2G4A, PLA2G4F, LOC146436364, LOC146436365, LOC146436366, LOC146436367, LOC146436368, LOC146436369, LOC146436370, PLA2G4B; calcium-independent phospholipase A2: PLA2G6.
Glutaminyl-tRNA <=> L-Glutamine. ATP + L-Glutamine + tRNA(Gln) <=> AMP + Diphosphate + Glutaminyl-tRNA (R03652, EC 6.1.1.18). Catalysed by glutaminyl-tRNA synthetase: QARS1 (146431623).
5,6-Dihydroxyindole-2-carboxylate <=> 5,6-Indolequinone-2-carboxylic acid. 2 5,6-Dihydroxyindole-2-carboxylate + Oxygen <=> 2 5,6-Indolequinone-2-carboxylic acid + 2 H2O (R08965, EC 1.14.18.-). Catalysed by tyrosinase-related protein 1: TYRP1 (146424799).
Aminoacetone <=> Methylglyoxal. Aminoacetone + H2O + Oxygen <=> Methylglyoxal + Ammonia + Hydrogen peroxide (R02529, EC 1.4.3.21). Catalysed by primary-amine oxidase: LOC146426544, LOC146426545.
Protein lysine <=> Protein N6-methyl-L-lysine. Protein lysine + S-Adenosyl-L-methionine <=> Protein N6-methyl-L-lysine + S-Adenosyl-L-homocysteine (R03875, EC 2.1.1.354, 2.1.1.355, 2.1.1.357, 2.1.1.367). Catalysed by [histone H3]-lysine4 N-trimethyltransferase MLL1: KMT2A (146427617); [histone H3]-lysine4 N-trimethyltransferase MLL5: KMT2E (146443180); [histone H3]-lysine9 N-trimethyltransferase PRDM2: PRDM2 (146428310); [histone H3]-lysine36 N-dimethyltransferase NSD1: NSD1 (146431356); [histone H3]-lysine9 N-methyltransferase: PRDM16 (146428267).
Protein N6-methyl-L-lysine <=> Protein N6,N6-dimethyl-L-lysine. S-Adenosyl-L-methionine + Protein N6-methyl-L-lysine <=> S-Adenosyl-L-homocysteine + Protein N6,N6-dimethyl-L-lysine (R04866, EC 2.1.1.354, 2.1.1.355, 2.1.1.357). Catalysed by [histone H3]-lysine4 N-trimethyltransferase MLL1: KMT2A; [histone H3]-lysine4 N-trimethyltransferase MLL5: KMT2E; [histone H3]-lysine9 N-trimethyltransferase PRDM2: PRDM2; [histone H3]-lysine36 N-dimethyltransferase NSD1: NSD1.
Protein N6,N6-dimethyl-L-lysine <=> Protein N6,N6,N6-trimethyl-L-lysine. S-Adenosyl-L-methionine + Protein N6,N6-dimethyl-L-lysine <=> S-Adenosyl-L-homocysteine + Protein N6,N6,N6-trimethyl-L-lysine (R04867, EC 2.1.1.354, 2.1.1.355). Catalysed by [histone H3]-lysine4 N-trimethyltransferase MLL1: KMT2A; [histone H3]-lysine4 N-trimethyltransferase MLL5: KMT2E; [histone H3]-lysine9 N-trimethyltransferase PRDM2: PRDM2; [histone H3]-lysine36 N-dimethyltransferase NSD1: NSD1.
Glutaminyl-tRNA <=> L-Glutamyl-tRNA(Gln). Glutaminyl-tRNA + L-Glutamate + Orthophosphate + ADP <=> L-Glutamyl-tRNA(Gln) + L-Glutamine + ATP + H2O (R03905, EC 6.3.5.7). Catalysed by aspartyl-tRNA(Asn)/glutamyl-tRNA(Gln) amidotransferase subunit B: GATB (146438157).
3-Hydroxyisovaleryl-CoA <=> 3-Methylcrotonyl-CoA. 3-Hydroxyisovaleryl-CoA <=> 3-Methylcrotonyl-CoA + H2O (R04137, EC 4.2.1.17). Catalysed by enoyl-CoA hydratase / 3-hydroxyacyl-CoA dehydrogenase / 3,2-trans-enoyl-CoA isomerase: EHHADH.
2-Acyl-1-alkyl-sn-glycero-3-phosphate <=> 1-Alkyl-2-acylglycerol. 2-Acyl-1-alkyl-sn-glycero-3-phosphate + H2O <=> 1-Alkyl-2-acylglycerol + Orthophosphate (R04162, EC 3.1.3.4). Catalysed by phospholipid phosphatase: PLPP1, PLPP2, PLPP3.
alpha-D-Galactosyl-(1->4)-beta-D-galactosyl-(1->4)-beta-D-glucosyl-(1<->1)-ceramide <=> Lactosylceramide. alpha-D-Galactosyl-(1->4)-beta-D-galactosyl-(1->4)-beta-D-glucosyl-(1<->1)-ceramide + H2O <=> D-Galactose + Lactosylceramide (R03618, EC 3.2.1.22). Catalysed by alpha-galactosidase: GLA.
(2S,3S)-3-Hydroxy-2-methylbutanoyl-CoA <=> 2-Methylacetoacetyl-CoA. (2S,3S)-3-Hydroxy-2-methylbutanoyl-CoA + NAD+ <=> 2-Methylacetoacetyl-CoA + NADH + H+ (R04203, EC 1.1.1.35). Catalysed by enoyl-CoA hydratase / 3-hydroxyacyl-CoA dehydrogenase / 3,2-trans-enoyl-CoA isomerase: EHHADH.
(2S,3S)-3-Hydroxy-2-methylbutanoyl-CoA <=> 2-Methylbut-2-enoyl-CoA. (2S,3S)-3-Hydroxy-2-methylbutanoyl-CoA <=> 2-Methylbut-2-enoyl-CoA + H2O (R04204, EC 4.2.1.17). Catalysed by enoyl-CoA hydratase / 3-hydroxyacyl-CoA dehydrogenase / 3,2-trans-enoyl-CoA isomerase: EHHADH.
2-Aminoethylphosphonate <=> CMP-2-aminoethylphosphonate. CTP + 2-Aminoethylphosphonate <=> Diphosphate + CMP-2-aminoethylphosphonate (R04247, EC 2.7.7.14). Catalysed by ethanolamine-phosphate cytidylyltransferase: PCYT2.
O-1-Alk-1-enyl-2-acyl-sn-glycero-3-phosphoethanolamine <=> 2-Acyl-1-(1-alkenyl)-sn-glycero-3-phosphate. O-1-Alk-1-enyl-2-acyl-sn-glycero-3-phosphoethanolamine + H2O <=> 2-Acyl-1-(1-alkenyl)-sn-glycero-3-phosphate + Ethanolamine (R07385, EC 3.1.4.4). Catalysed by phospholipase D3/4: PLD4.
Phosphatidylinositol-3,4,5-trisphosphate <=> 1-Phosphatidyl-D-myo-inositol 4,5-bisphosphate. Phosphatidylinositol-3,4,5-trisphosphate + H2O <=> 1-Phosphatidyl-D-myo-inositol 4,5-bisphosphate + Orthophosphate (R04513, EC 3.1.3.67). Catalysed by phosphatidylinositol-3,4,5-trisphosphate 3-phosphatase and dual-specificity protein phosphatase PTEN: PTEN.
Phosphatidylinositol-3,4,5-trisphosphate <=> 1-Phosphatidyl-D-myo-inositol 4,5-bisphosphate. ATP + 1-Phosphatidyl-D-myo-inositol 4,5-bisphosphate <=> ADP + Phosphatidylinositol-3,4,5-trisphosphate (R04545, EC 2.7.1.153). Catalysed by phosphatidylinositol-4,5-bisphosphate 3-kinase catalytic subunit alpha/beta/delta: PIK3CD (146428181), PIK3CA (146433123), PIK3CB (146433404).
5-Hydroxyindoleacetaldehyde <=> 5-Hydroxyindoleacetate. 5-Hydroxyindoleacetaldehyde + NAD+ + H2O <=> 5-Hydroxyindoleacetate + H+ + NADH (R04903, EC 1.2.1.3). Catalysed by aldehyde dehydrogenase family 9 member A1: ALDH9A1.
5-Hydroxyindoleacetaldehyde <=> 5-Hydroxyindoleacetate. 5-Hydroxyindoleacetaldehyde + Oxygen + H2O <=> 5-Hydroxyindoleacetate + Hydrogen peroxide (R04904, EC 1.2.3.1). Catalysed by aldehyde oxidase: AOX1.
Se-Methyl-L-selenocysteine <=> Methaneselenol. Se-Methyl-L-selenocysteine + H2O <=> Pyruvate + Ammonia + Methaneselenol (R09366, EC 4.4.1.13). Catalysed by kynurenine---oxoglutarate transaminase / cysteine-S-conjugate beta-lyase / glutamine---phenylpyruvate transaminase: KYAT1, KYAT3.
L-Selenocystathionine <=> Selenohomocysteine. L-Selenocystathionine + H2O <=> Selenohomocysteine + Ammonia + Pyruvate (R04941, EC 4.4.1.13). Catalysed by kynurenine---oxoglutarate transaminase / cysteine-S-conjugate beta-lyase / glutamine---phenylpyruvate transaminase: KYAT1, KYAT3.
GD1a <=> GM1b. CMP-N-acetylneuraminate + GM1b <=> CMP + GD1a (R05959, EC 2.4.3.7). Catalysed by N-acetylgalactosaminide alpha-2,6-sialyltransferase (sialyltransferase 7D): ST6GALNAC4.
Type IA glycolipid <=> IV2Fuc-Lc4Cer. UDP-N-acetyl-D-galactosamine + IV2Fuc-Lc4Cer <=> UDP + Type IA glycolipid (R06167, EC 2.4.1.40). Catalysed by histo-blood group ABO system transferase: LOC146426520.
Type II A antigen <=> IV2Fuc-nLc4Cer. UDP-N-acetyl-D-galactosamine + IV2Fuc-nLc4Cer <=> UDP + Type II A antigen (R06187, EC 2.4.1.40). Catalysed by histo-blood group ABO system transferase: LOC146426520.
Type IIIH glycolipid <=> Type IIIA glycolipid. UDP-N-acetyl-D-galactosamine + Type IIIH glycolipid <=> UDP + Type IIIA glycolipid (R06197, EC 2.4.1.40). Catalysed by histo-blood group ABO system transferase: LOC146426520.
20-HETE <=> Arachidonate. Arachidonate + [Reduced NADPH---hemoprotein reductase] + Oxygen <=> 20-HETE + [Oxidized NADPH---hemoprotein reductase] + H2O (R07041, EC 1.14.14.80). Catalysed by long-chain fatty acid omega-monooxygenase: CYP2U1 (146438078).
19(S)-HETE <=> Arachidonate. Arachidonate + [Reduced NADPH---hemoprotein reductase] + Oxygen <=> 19(S)-HETE + [Oxidized NADPH---hemoprotein reductase] + H2O (R07046, EC 1.14.14.80). Catalysed by long-chain fatty acid omega-monooxygenase: CYP2U1.
1-(1-Alkenyl)-sn-glycero-3-phosphoethanolamine <=> O-1-Alk-1-enyl-2-acyl-sn-glycero-3-phosphoethanolamine. O-1-Alk-1-enyl-2-acyl-sn-glycero-3-phosphoethanolamine + H2O <=> 1-(1-Alkenyl)-sn-glycero-3-phosphoethanolamine + Carboxylate (R07379, EC 3.1.1.4). Catalysed by secretory phospholipase A2: LOC146428423, LOC146428425, LOC146428426, PROCA1, PLA2G1B, PLA2G10, PLA2G12B, PLA2G12A, LOC146445286; phospholipase B1, membrane-associated: PLB1; cytosolic phospholipase A2: PLA2G4A, PLA2G4F, LOC146436364, LOC146436365, LOC146436366, LOC146436367, LOC146436368, LOC146436369, LOC146436370, PLA2G4B; calcium-independent phospholipase A2: PLA2G6.
1-(1-Alkenyl)-sn-glycero-3-phosphoethanolamine <=> 1-(1-Alkenyl)-sn-glycerol. 1-(1-Alkenyl)-sn-glycero-3-phosphoethanolamine + H2O <=> 1-(1-Alkenyl)-sn-glycerol + Ethanolamine phosphate (R07380, EC 3.1.4.-). Catalysed by ectonucleotide pyrophosphatase/phosphodiesterase family member 6: ENPP6 (146438289).
1-(1-Alkenyl)-sn-glycero-3-phosphoethanolamine <=> 1-(1-Alkenyl)-sn-glycero-3-phosphate. 1-(1-Alkenyl)-sn-glycero-3-phosphoethanolamine + H2O <=> 1-(1-Alkenyl)-sn-glycero-3-phosphate + Ethanolamine (R07388, EC 3.1.4.39). Catalysed by ectonucleotide pyrophosphatase/phosphodiesterase family member 2: ENPP2 (146442372); lysophospholipase D: GDPD1 (146429230).
9-cis-Retinal <=> 9-cis-Retinoic acid. 9-cis-Retinal + Oxygen + H2O <=> 9-cis-Retinoic acid + Hydrogen peroxide (R08384, EC 1.2.3.1). Catalysed by aldehyde oxidase: AOX1.
9-cis-Retinal <=> 9-cis-Retinoic acid. 9-cis-Retinal + NAD+ + H2O <=> 9-cis-Retinoic acid + NADH + H+ (R08385, EC 1.2.1.36). Catalysed by retinal dehydrogenase: ALDH1A1, ALDH1A3, ALDH1A2.
Links Long-chain acyl-CoA and CoA. Long-chain acyl-CoA + H2O <=> Long-chain fatty acid + CoA (R09450, EC 3.1.2.2). Catalysed by acyl-coenzyme A thioesterase 7: ACOT7.
Phosphatidylinositol-3,4,5-trisphosphate <=> 1-Phosphatidyl-1D-myo-inositol 3,4-bisphosphate. Phosphatidylinositol-3,4,5-trisphosphate + H2O <=> 1-Phosphatidyl-1D-myo-inositol 3,4-bisphosphate + Orthophosphate (R09827, EC 3.1.3.36, 3.1.3.86). Catalysed by phosphatidylinositol-3,4,5-trisphosphate 5-phosphatase 2: LOC146437539 (146437539), INPPL1 (146445420); inositol polyphosphate 5-phosphatase INPP5E: INPP5E; synaptojanin: SYNJ2, SYNJ1.
N-Acetylaspartylglutamylglutamate <=> N-Acetylaspartylglutamate. N-Acetylaspartylglutamylglutamate + H2O <=> N-Acetylaspartylglutamate + L-Glutamate (R10688, EC 3.4.17.21). Catalysed by glutamate carboxypeptidase II (folate hydrolase 1): LOC146445001 (146445001).
N-Acetylaspartylglutamate <=> N-Acetyl-L-aspartate. N-Acetylaspartylglutamate + H2O <=> N-Acetyl-L-aspartate + L-Glutamate (R10687, EC 3.4.17.21). Catalysed by glutamate carboxypeptidase II (folate hydrolase 1): LOC146445001.
1-Phosphatidyl-1D-myo-inositol 3,5-bisphosphate <=> 1-Phosphatidyl-1D-myo-inositol 5-phosphate. 1-Phosphatidyl-1D-myo-inositol 3,5-bisphosphate + H2O <=> 1-Phosphatidyl-1D-myo-inositol 5-phosphate + Orthophosphate (R10928, EC 3.1.3.95). Catalysed by myotubularin-related protein 14: MTMR14 (146431647).
1-Phosphatidyl-1D-myo-inositol 5-phosphate <=> 1-Phosphatidyl-D-myo-inositol 4,5-bisphosphate. ATP + 1-Phosphatidyl-1D-myo-inositol 5-phosphate <=> ADP + 1-Phosphatidyl-D-myo-inositol 4,5-bisphosphate (R05803, EC 2.7.1.149). Catalysed by 1-phosphatidylinositol-5-phosphate 4-kinase: PIP4K2C (146425957), PIP4K2A (146440889).
1-Phosphatidyl-1D-myo-inositol 3,5-bisphosphate <=> 1-Phosphatidyl-1D-myo-inositol 3-phosphate. 1-Phosphatidyl-1D-myo-inositol 3,5-bisphosphate + H2O <=> 1-Phosphatidyl-1D-myo-inositol 3-phosphate + Orthophosphate (R12124, EC 3.1.3.-). Catalysed by phosphatidylinositol 3,5-bisphosphate 5-phosphatase: FIG4 (146439926).
C22966 <=> C22967. C22966 + H2O <=> C22967 + Unsaturated fatty acid (R13395, EC 3.1.1.-). Catalysed by post-GPI attachment to proteins factor 3: PGAP3.
Globo-H <=> Globo-A. Globo-H + UDP-N-acetyl-D-galactosamine <=> Globo-A + UDP (R13171, EC 2.4.1.40). Catalysed by histo-blood group ABO system transferase: LOC146426520.
Globo-H <=> Globo-B. Globo-H + UDP-D-galactose <=> Globo-B + UDP (R13172, EC 2.4.1.37). Catalysed by histo-blood group ABO system transferase: LOC146426520.
(GlcN)1 (Man)3 (EtN)2 (P)2 (protein)1 (Ino-P)1 <=> (GalNAc)1 (GlcN)1 (Man)3 (EtN)2 (P)2 (protein)1 (Ino-P)1. UDP-N-acetyl-D-galactosamine + G13046 <=> UDP + G13350 (R13390). Catalysed by post-GPI attachment to proteins factor 4: LOC146424291 (146424291), LOC146424329 (146424329).
Acyl-[acyl-carrier protein] + Malonyl-[acyl-carrier protein] <=> 3-Oxoacyl-[acyl-carrier protein] + CO2 + Acyl-carrier protein (R02768, EC 2.3.1.179). Catalysed by 3-oxoacyl-[acyl-carrier-protein] synthase II: OXSM.

Other genes on the map
UQCRH (146433761): ubiquinol-cytochrome c reductase subunit 6 [K00416]
UQCR10 (146430467): ubiquinol-cytochrome c reductase subunit 9 [K00419]
SCD (146435395): stearoyl-CoA desaturase (Delta-9 desaturase) [K00507; EC 1.14.19.1]
SCD5 (146437971): stearoyl-CoA desaturase (Delta-9 desaturase) [K00507; EC 1.14.19.1]
LOC146423527 (146423527): H+/K+-exchanging ATPase subunit alpha [K01542; EC 7.2.2.19]
ATP4A (146423530): H+/K+-exchanging ATPase subunit alpha [K01542; EC 7.2.2.19]
ATP4B (146444362): H+/K+-exchanging ATPase subunit beta [K01543; EC 7.2.2.19]
ATP12A (146427485): non-gastric H+/K+-exchanging ATPase [K01544; EC 7.2.2.19]
ATP6 (74805908): F-type H+-transporting ATPase subunit a [K02126]
ATP5PB (146423908): F-type H+-transporting ATPase subunit b [K02127]
ATP5ME (146424632): F-type H+-transporting ATPase subunit e [K02129]
ATP5F1A (146425207): F-type H+-transporting ATPase subunit alpha [K02132]
LOC146425610 (146425610): F-type H+-transporting ATPase subunit alpha [K02132]
ATP5F1B (146425881): F-type H+-transporting ATPase subunit beta [K02133; EC 7.1.2.2]
ATP5F1D (146426199): F-type H+-transporting ATPase subunit delta [K02134]
ATP5F1E (146428563): F-type H+-transporting ATPase subunit epsilon [K02135]
ATP5F1C (146443090): F-type H+-transporting ATPase subunit gamma [K02136]
ATP5PD (146429563): F-type H+-transporting ATPase subunit d [K02138]
ATP6V1H (146441996): V-type H+-transporting ATPase subunit H [K02144]
ATP6V1B2 (146427981): V-type H+-transporting ATPase subunit B [K02147]
ATP6V1B1 (146438572): V-type H+-transporting ATPase subunit B [K02147]
ATP6V1E1 (146442725): V-type H+-transporting ATPase subunit E [K02150]
ATP6V0E1 (146431392): V-type H+-transporting ATPase subunit e [K02153]
ATP6V0E2 (146435275): V-type H+-transporting ATPase subunit e [K02153]
COX1 (74805902): cytochrome c oxidase subunit 1 [K02256; EC 7.1.1.9]
COX3 (74805909): cytochrome c oxidase subunit 3 [K02262]
COX6C (146442283): cytochrome c oxidase subunit 6c [K02268]
COX7B (146437287): cytochrome c oxidase subunit 7b [K02271]
ATP6V0B (146433822): V-type H+-transporting ATPase 21kDa proteolipid subunit [K03661]
NDUFV3 (146444106): NADH dehydrogenase (ubiquinone) flavoprotein 3 [K03944]
NDUFA8 (146429780): NADH dehydrogenase (ubiquinone) 1 alpha subcomplex subunit 8 [K03952]
NDUFB2 (146442802): NADH dehydrogenase (ubiquinone) 1 beta subcomplex subunit 2 [K03958]
NDUFB3 (146434522): NADH dehydrogenase (ubiquinone) 1 beta subcomplex subunit 3 [K03959]
NDUFB5 (146433130): NADH dehydrogenase (ubiquinone) 1 beta subcomplex subunit 5 [K03961]
NDUFB8 (146435398): NADH dehydrogenase (ubiquinone) 1 beta subcomplex subunit 8 [K03964]
PIGK (146433849): GPI-anchor transamidase subunit K [K05290]
NDUFA13 (146426152): NADH dehydrogenase (ubiquinone) 1 alpha subcomplex subunit 13 [K11353]

Modules complete in this genome
C10-C20 isoprenoid biosynthesis, non-plant eukaryotes (M00367)
Ubiquinone biosynthesis, eukaryotes, 4-hydroxybenzoate + polyprenyl-PP => ubiquinone (M00128)
beta-Oxidation, acyl-CoA synthesis (M00086)
Glycosaminoglycan biosynthesis, heparan sulfate backbone (M00059)
Catecholamine biosynthesis, tyrosine => dopamine => noradrenaline => adrenaline (M00042)
Creatine pathway (M00047)
V-type ATPase, eukaryotes (M00160)
Fatty acid biosynthesis, elongation (M00083)
beta-Oxidation (M00087)
Phosphatidylethanolamine (PE) biosynthesis, ethanolamine => PE (M00092)
Betaine metabolism, animals, betaine => glycine (M00974)
NAD biosynthesis, tryptophan => quinolinate => NAD (M00912)
GPI-anchor remodeling (M00983)
GDP-Man biosynthesis, Man => GDP-Man (M01015)
C19-Steroid hormone biosynthesis, pregnenolone => testosterone => dihydrotestosterone (M00976)
